De Novo Triacylglycerol Biosynthesis TG(22:0/18:0/i-18:0) (SMP0102561, PW103601)

Organism: Mus musculus
Category: Metabolic

Description:
A triglyceride (TG, triacylglycerol, TAG, or triacylglyceride) is an ester derived from glycerol and three fatty acids. Triglycerides are the main constituents of body fat in humans and other animals, as well as vegetable fat. They are also present in the blood to enable the bidirectional transference of adipose fat and blood glucose from the liver, and are a major component of human skin oils (Wikipedia). De novo biosynthesis of triglycerides is also known as the phosphatidic acid pathway, and it is mainly associated with the liver and adipose tissue. All membrane-localized enzymes are coloured dark green in the image. First, dihydroxyacetone phosphate (or glycerone phosphate) from glycolysis is used by the cytosolic enzyme glycerol-3-phosphate dehydrogenase [NAD(+)] to synthesize sn-glycerol 3-phosphate. Second, the mitochondrial outer membrane enzyme glycerol-3-phosphate acyltransferase esterifies an acyl-group to the sn-1 position of sn-glycerol 3-phosphate to form 1-acyl-sn-glycerol 3-phosphate (lysophosphatidic acid or LPA). The next three steps are localized to the endoplasmic reticulum membrane. The enzyme 1-acyl-sn-glycerol-3-phosphate acyltransferase converts LPA into phosphatidic acid (1,2-diacyl-sn-glycerol 3-phosphate) by esterifying an acyl-group to the sn-2 position of the glycerol backbone. Next, magnesium-dependent phosphatidate phosphatase catalyzes the conversion of phosphatidic acid into diacylglycerol. Last, the enzyme diacylglycerol O-acyltransferase synthesizes triacylglycerol from diacylglycerol and a fatty acyl-CoA.

Reactions and transport:
1. NADH + Dihydroxyacetone phosphate + Hydrogen Ion => NAD + Glycerol 3-phosphate; catalyst: Glycerol-3-phosphate dehydrogenase [NAD(+)], cytoplasmic (Gpd1)
2. Docosanoyl-CoA + Glycerol 3-phosphate => Coenzyme A + LPA(22:0/0:0); catalyst: Glycerol-3-phosphate acyltransferase 1, mitochondrial (Gpam)
3. Transport: LPA(22:0/0:0) [Mitochondrial Outer Membrane] => LPA(22:0/0:0) [Endoplasmic Reticulum Membrane]
4. Stearoyl-CoA + LPA(22:0/0:0) => Coenzyme A + PA(22:0/18:0); catalyst: 1-acyl-sn-glycerol-3-phosphate acyltransferase beta (Agpat2)
5. Water + PA(22:0/18:0) => DG(22:0/18:0/0:0) + Phosphate; catalyst: Phosphatidate phosphatase LPIN1 (Lpin1)
6. Isooctadecanoyl-CoA + DG(22:0/18:0/0:0) => Coenzyme A + TG(22:0/18:0/i-18:0); catalyst: Diacylglycerol O-acyltransferase 1 (Dgat1)

Linked pathways:
Glycolysis via Dihydroxyacetone phosphate

Proteins:
Diacylglycerol O-acyltransferase 1 (Dgat1, Q9Z2A7); Glycerol-3-phosphate acyltransferase 1, mitochondrial (Gpam, Q61586); Phosphatidate phosphatase LPIN1 (Lpin1, Q91ZP3); 1-acyl-sn-glycerol-3-phosphate acyltransferase beta (Agpat2, Q8K3K7); Glycerol-3-phosphate dehydrogenase [NAD(+)], cytoplasmic (Gpd1, P13707)

Metabolites:
Coenzyme A; DG(22:0/18:0/0:0); Dihydroxyacetone phosphate; Docosanoyl-CoA; Glycerol 3-phosphate; Hydrogen Ion; Isooctadecanoyl-CoA; LPA(22:0/0:0); NAD; NADH; PA(22:0/18:0); Phosphate; Stearoyl-CoA; TG(22:0/18:0/i-18:0); Water